Path2Models BMID000000141121: Citrate cycle (TCA cycle)
Organism: Klebsiella variicola (strain At-22)
26 reactions and 70 genes.
The model assigns no subsystems; reactions are grouped by the KEGG pathway of their KEGG reaction, so a group may be only a fragment of its pathway. Arrows are two-way because the pipeline did not curate directions.

reaction | equation | compartment | EC | gene rule | PMID
MNXR5404_i: oxalosuccinate carboxy-lyase (2-oxoglutarate-forming) | H(+) + oxalatosuccinate(3-) ⇌ CO(2) + 2-oxoglutarate | intracellular | 1.1.1.41, 1.1.1.42, 4.1.1.- | Kvar_3235 or MetaCyc_GHXG_3282_MONOMER | -
MNXR59171_i: R00621 | 2 H(+) + 2-oxoglutarate + Thiamine diphosphate ⇌ CO(2) + 3-Carboxy-1-hydroxypropyl-ThPP | intracellular | 1.2.4.2 | Kvar_3639 or Kvar_3638 or Kvar_4124 or Kvar_4262 | -
MNXR59473_i: R03316 | [Dihydrolipoyllysine-residue succinyltransferase] S-succinyldihydrolipoyllysine + Thiamine diphosphate ⇌ 3-Carboxy-1-hydroxypropyl-ThPP + Enzyme N6-(lipoyl)lysine | intracellular | 1.2.4.2 | Kvar_3639 or Kvar_3638 or Kvar_4124 or Kvar_4262 | -
MNXR59470_i: R03270 | H(+) + [Dihydrolipoyllysine-residue acetyltransferase] S-acetyldihydrolipoyllysine + Thiamine diphosphate ⇌ 2-Hydroxyethyl-ThPP + Enzyme N6-(lipoyl)lysine | intracellular | 1.2.4.1 | Kvar_4121 or Kvar_4122 or Kvar_4264 or Kvar_4123 or Kvar_4124 or Kvar_4262 or Kvar_4263 | -
MNXR59103_i: pyruvate:thiamin diphosphate acetaldehydetransferase (decarboxylating) | H(+) + H(+) + pyruvate + Thiamine diphosphate ⇌ CO(2) + 2-Hydroxyethyl-ThPP | intracellular | 1.2.4.1, 2.2.1.6, 4.1.1.1 | Kvar_4121 or Kvar_4122 or Kvar_4264 or Kvar_0030 or Kvar_0031 or Kvar_0981 or Kvar_2213 or Kvar_4299 or Kvar_4300 or Kvar_4960 or Kvar_4961 or Kvar_4123 or Kvar_4124 or Kvar_4262 or Kvar_4263 or MetaCyc_GHXG_4188_MONOMER | -
MNXR4383_i: ATP:oxaloacetate carboxy-lyase (transphosphorylating;phosphoenolpyruvate-forming) | CO(2) + ADP + phosphoenolpyruvate ⇌ ATP + oxaloacetate | intracellular | 4.1.1.49 | Kvar_0328 or Kvar_1918 or Kvar_4976 or MetaCyc_GHXG_329_MONOMER or MetaCyc_GHXG_1961_MONOMER | -
MNXR1298_i: acetyl-CoA:oxaloacetate C-acetyltransferase (thioester-hydrolysing) | H2O + acetyl-CoA(4-) + oxaloacetate ⇌ H(+) + CoA + citrate | intracellular | 2.3.3.1, 2.3.3.3, 4.1.3.7 | Kvar_3644 or Kvar_3891 or Kvar_4352 or Kvar_4353 or Kvar_4354 or MetaCyc_GHXG_3701_MONOMER or MetaCyc_GHXG_3955_MONOMER | -
MNXR443_i: citrate hydro-lyase (cis-aconitate-forming) | H2O + cis-aconitate(3-) ⇌ citrate | intracellular | 4.2.1.3, 4.2.1.4 | Kvar_3041 or Kvar_4258 or Kvar_4365 or MetaCyc_GHXG_3088_MONOMER or MetaCyc_GHXG_4332_MONOMER | -
MNXR389_i: acetyl-CoA:oxaloacetate C-acetyltransferase [(pro-S)-carboxymethyl-forming, ADP-phosphorylating] | CoA + citrate + ATP ⇌ acetyl-CoA(4-) + oxaloacetate + ADP + phosphate | intracellular | 2.3.3.8, 4.1.3.6 | Kvar_3644 or Kvar_3891 or Kvar_4352 or Kvar_4353 or Kvar_4354 | -
MNXR15075_i: acetyl-CoA:enzyme N6-(dihydrolipoyl)lysine S-acetyltransferase | dihydrolipoylprotein + acetyl-CoA(4-) ⇌ CoA + [Dihydrolipoyllysine-residue acetyltransferase] S-acetyldihydrolipoyllysine | intracellular | 2.3.1.12 | Kvar_4123 or Kvar_4263 or Kvar_4121 or Kvar_4122 or Kvar_4124 or Kvar_4262 or Kvar_4264 | -
MNXR56605_i: pyruvate:ferredoxin 2-oxidoreductase (CoA-acetylating) | H(+) + CO(2) + reduced ferredoxin + acetyl-CoA(4-) ⇌ CoA + oxidized ferredoxin + pyruvate | intracellular | 1.2.7.-, 1.2.7.1 | Kvar_1911 or Kvar_3372 or Kvar_3445 or Kvar_3521 or Kvar_4121 or Kvar_4122 or Kvar_4123 or Kvar_4124 or Kvar_4262 or Kvar_4263 or Kvar_4264 or Kvar_4520 or Kvar_1604 or Kvar_2922 or MetaCyc_GHXG_1638_MONOMER or MetaCyc_GHXG_2969_MONOMER | -
MNXR3972_i: 2-oxoglutarate:ferredoxin oxidoreductase (decarboxylating) | 2 H(+) + CO(2) + 2 reduced ferredoxin + succinyl-CoA(5-) ⇌ CoA + 2 oxidized ferredoxin + 2-oxoglutarate | intracellular | 1.2.7.3 | Kvar_3638 or Kvar_3639 or Kvar_4124 or Kvar_4262 | -
MNXR31728_i: Isocitrate:NAD+ oxidoreductase (decarboxylating) | NAD(+) + isocitrate(3-) ⇌ NADH(2-) + CO(2) + 2-oxoglutarate | intracellular | 1.1.1.286, 1.1.1.41 | Kvar_3235 | -
MNXR55831_i: GTP:oxaloacetate carboxy-lyase (adding GTP;phosphoenolpyruvate-forming) | H(+) + oxaloacetate + GTP ⇌ CO(2) + GDP(2-) + phosphoenolpyruvate | intracellular | 4.1.1.32 | Kvar_0328 or Kvar_1918 or Kvar_4976 | -
MNXR57656_i: ITP:oxaloacetate carboxy-lyase (adding ITP; phosphoenolpyruvate-forming) | H(+) + CO(2) + phosphoenolpyruvate + IDP ⇌ ITP(3-) + oxaloacetate | intracellular | 4.1.1.32, 4.1.1.49 | Kvar_0328 or Kvar_1918 or Kvar_4976 | -
MNXR59181_i: Succinate:CoA ligase (IDP-forming) | H(+) + phosphate + IDP + succinyl-CoA(5-) ⇌ CoA + succinate(2-) + ITP(3-) | intracellular | 6.2.1.4 | Kvar_3635 or Kvar_3636 | -
MNXR4958_i: Succinate:CoA ligase (ADP-forming) | ADP + phosphate + succinyl-CoA(5-) ⇌ CoA + succinate(2-) + ATP | intracellular | 6.2.1.4, 6.2.1.5 | Kvar_3635 or Kvar_3636 | -
MNXR55927_i: Succinate:CoA ligase (GDP-forming) | H(+) + CoA + succinate(2-) + GTP ⇌ GDP(2-) + phosphate + succinyl-CoA(5-) | intracellular | 6.2.1.4 | Kvar_3635 or Kvar_3636 | -
MNXR15076_i: succinyl-CoA:enzyme N6-(dihydrolipoyl)lysine S-succinyltransferase | dihydrolipoylprotein + succinyl-CoA(5-) ⇌ CoA + [Dihydrolipoyllysine-residue succinyltransferase] S-succinyldihydrolipoyllysine | intracellular | 2.3.1.61 | Kvar_3638 or Kvar_3639 or Kvar_4124 or Kvar_4262 | -
MNXR35686_i: Succinate:ubiquinone oxidoreductase | succinate(2-) + Ubiquinone ⇌ Ubiquinol + fumarate(2-) | intracellular | 1.3.5.1 | Kvar_2810 or Kvar_3640 or Kvar_3641 or Kvar_3642 or Kvar_3643 or Kvar_4698 or Kvar_4699 or Kvar_4700 or Kvar_4701 | -
MNXR2338_i: (S)-malate hydro-lyase (fumarate-forming) | H2O + fumarate(2-) ⇌ (S)-malate | intracellular | 4.2.1.2 | Kvar_2812 or Kvar_2842 or Kvar_2843 or MetaCyc_GHXG_2889_MONOMER | -
MNXR3464_i: (S)-malate:NAD+ oxidoreductase | H(+) + NADH(2-) + oxaloacetate ⇌ NAD(+) + (S)-malate | intracellular | 1.1.1.299, 1.1.1.37, 1.1.1.38 | Kvar_0455 or MetaCyc_GHXG_1457_MONOMER or MetaCyc_GHXG_2852_MONOMER | -
MNXR60456_i: enzyme N6-(dihydrolipoyl)lysine:NAD+ oxidoreductase | H(+) + NADH(2-) + Enzyme N6-(lipoyl)lysine ⇌ dihydrolipoylprotein + NAD(+) | intracellular | 1.8.1.4 | Kvar_4124 or Kvar_4262 or Kvar_3638 or Kvar_3639 or Kvar_4121 or Kvar_4122 or Kvar_4123 or Kvar_4263 or Kvar_4264 | -
MNXR4112_i: Pyruvate:carbon-dioxide ligase (ADP-forming) | pyruvate + ATP + bicarbonate ⇌ H(+) + oxaloacetate + ADP + phosphate | intracellular | 6.4.1.1 | Kvar_0461 or Kvar_0462 or Kvar_0463 or Kvar_4357 or Kvar_4358 or Kvar_4359 | -
MNXR35657_i: Isocitrate:NADP+ oxidoreductase | H(+) + oxalatosuccinate(3-) + NADPH ⇌ NADP(+) + isocitrate(3-) | intracellular | 1.1.1.42 | Kvar_3235 | -
MNXR30609_i: isocitrate hydro-lyase (cis-aconitate-forming) | H2O + cis-aconitate(3-) ⇌ isocitrate(3-) | intracellular | 4.2.1.3 | Kvar_3041 or Kvar_4258 or Kvar_4365 | -

Genes: Kvar_4121, Kvar_4122, Kvar_4264, Kvar_0030, Kvar_0031, Kvar_0981, Kvar_2213, Kvar_4299, Kvar_4300, Kvar_4960, Kvar_4961, Kvar_4123, Kvar_4124, Kvar_4262, Kvar_4263, MetaCyc_GHXG_4188_MONOMER, Kvar_3638, Kvar_3639, Kvar_0328, Kvar_1918, Kvar_4976, MetaCyc_GHXG_329_MONOMER, MetaCyc_GHXG_1961_MONOMER, Kvar_3635, Kvar_3636, Kvar_3235, MetaCyc_GHXG_3282_MONOMER, Kvar_2812, Kvar_2842, Kvar_2843, MetaCyc_GHXG_2889_MONOMER, Kvar_3041, Kvar_4258, Kvar_4365, MetaCyc_GHXG_3088_MONOMER, MetaCyc_GHXG_4332_MONOMER, Kvar_3644, Kvar_3891, Kvar_4352, Kvar_4353, Kvar_4354, MetaCyc_GHXG_3701_MONOMER, MetaCyc_GHXG_3955_MONOMER, Kvar_0455, MetaCyc_GHXG_1457_MONOMER, MetaCyc_GHXG_2852_MONOMER, Kvar_1911, Kvar_3372, Kvar_3445, Kvar_3521, Kvar_4520, Kvar_1604, Kvar_2922, MetaCyc_GHXG_1638_MONOMER, MetaCyc_GHXG_2969_MONOMER, Kvar_0461, Kvar_0462, Kvar_0463, Kvar_4357, Kvar_4358, Kvar_4359, Kvar_2810, Kvar_3640, Kvar_3641, Kvar_3642, Kvar_3643, Kvar_4698, Kvar_4699, Kvar_4700, Kvar_4701